Thiamin biosynthesis in Staphylococcus aureus subsp. aureus Mu50
Subsystem of Staphylococcus aureus subsp. aureus Mu50 SEED model (ModelSEED/ProjectNotebooks), a genome-scale metabolic model of Staphylococcus aureus subsp. aureus Mu50. It holds 6 reactions and 6 genes.

reaction | equation | compartment | EC | gene rule | PMID
Thiamin hydrolase | H2O + Thiamin <-> H+ + Toxopyrimidine + 4-Methyl-5--2-hydroxyethyl-thiazole | cytosol | 3.5.99.2 | peg.2094 | -
ATP:4-amino-5-hydroxymethyl-2-methylpyrimidine 5-phosphotransferase | ATP + Toxopyrimidine <-> ADP + 4-Amino-5-phosphomethyl-2-methylpyrimidine | cytosol | 2.7.1.49 | peg.2093 or peg.580 | -
ATP:4-amino-2-methyl-5-phosphomethylpyrimidine phosphotransferase | ATP + 4-Amino-5-phosphomethyl-2-methylpyrimidine <-> ADP + 4-Amino-2-methyl-5-diphosphomethylpyrimidine | cytosol | 2.7.4.7 | peg.2093 or peg.580 | -
2-Methyl-4-amino-5-hydroxymethylpyrimidine-diphosphate:4-methyl-5- | H+ + 4-Methyl-5--2-phosphoethyl-thiazole + 4-Amino-2-methyl-5-diphosphomethylpyrimidine <-> PPi + Thiamine phosphate | cytosol | 2.5.1.3 | peg.2091 | -
ATP:4-methyl-5-(2-hydroxyethyl)-thiazole 2-phosphotransferase | ATP + 4-Methyl-5--2-hydroxyethyl-thiazole <-> ADP + 4-Methyl-5--2-phosphoethyl-thiazole | cytosol | 2.7.1.50 | peg.2092 | -
ATP:thiamin pyrophosphotransferase | ATP + Thiamin <-> AMP + TPP | cytosol | 2.7.6.2 | peg.1223 | -